Nitrogen metabolism in Actinobacillus pleuropneumoniae serovar 5b str. L20
Subsystem of Actinobacillus pleuropneumoniae L20 (Tharos-ux/miscoto_tp), a genome-scale metabolic model of Actinobacillus pleuropneumoniae serovar 5b str. L20. It holds 3 reactions and 6 genes.

1. Nitrate reductase (Ubiquinol-8) (NO3R1), EC 1.7.99.4
   2 proton [cytosol] + Ubiquinol-8 [cytosol] + Nitrate [cytosol] → Water [cytosol] + 2 proton [extracellular] + Ubiquinone-8 [cytosol] + Nitrite [cytosol]
   Genes: g.1403.peg.541 or (g.1403.peg.67 and g.1403.peg.292 and g.1403.peg.188 and g.1403.peg.837)

2. Reduced azurin oxygen oxidoreductase (OAZUROX)
   Water + Nitric oxide + Oxidized azurin ⇌ 2 proton + Nitrite + Reduced azurin  (cytosol)
   Genes: g.1403.peg.1075

3. Nitrate reductase (Menaquinol-8) (NO3R2), EC 1.7.99.4
   2 proton [cytosol] + Menaquinol 8 [cytosol] + Nitrate [cytosol] → Water [cytosol] + 2 proton [extracellular] + Menaquinone 8 [cytosol] + Nitrite [cytosol]
   Genes: g.1403.peg.541